Pathway: Biosynthesis of amino acids - Acinetobacter sp. NCu2D-2
KEGG pathway aciu01230
Organism: Acinetobacter sp. NCu2D-2 (Prokaryotes > Bacteria > other Gammaproteobacteria > Acinetobacter)
Genes are placed on KEGG's reference pathway by orthology. The organism may not use every step.
Class: Pathway map

This map presents a modular architecture of the biosynthesis pathways of twenty amino acids, which may be viewed as consisting of the core part and its extensions. The core part is the KEGG module for conversion of three-carbon compounds from glyceraldehyde-3P to pyruvate, together with the pathways around serine and glycine. This KEGG module is the most conserved one in the KEGG MODULE database and is found in almost all the completely sequenced genomes. The extensions are the pathways containing the reaction modules RM001, RM033, RM032, and RM002 for biosynthesis of branched-chain amino acids (left) and basic amino acids (bottom), and the pathways for biosynthesis of histidine and aromatic amino acids (top right). It is interesting to note that the so-called essential amino acids that cannot be synthesized in human and other organisms generally appear in these extensions. Furthermore, the bottom extension of basic amino acids appears to be most divergent containing multiple pathways for lysine biosynthesis and multiple gene sets for arginine biosynthesis.

## Valine/isoleucine biosynthesis, pyruvate => valine / 2-oxobutanoate => isoleucine (module M00019, complete in this genome)
1) Pyruvate => (S)-2-Acetolactate. (S)-2-Acetolactate + CO2 <=> 2 Pyruvate (R00226, EC 2.2.1.6). Catalysed by acetolactate synthase I/II/III large subunit: A3K93_01795; acetolactate synthase I/III small subunit: A3K93_01800.
2) (S)-2-Acetolactate <=> 3-Hydroxy-3-methyl-2-oxobutanoic acid (R05071, EC 1.1.1.86). Catalysed by ketol-acid reductoisomerase: A3K93_01805.
3) 3-Hydroxy-3-methyl-2-oxobutanoic acid => (R)-2,3-Dihydroxy-3-methylbutanoate. (R)-2,3-Dihydroxy-3-methylbutanoate + NADP+ <=> 3-Hydroxy-3-methyl-2-oxobutanoic acid + NADPH + H+ (R04440, EC 1.1.1.86). Catalysed by ketol-acid reductoisomerase: A3K93_01805.
  Alternative to steps 2-3: (S)-2-Acetolactate => (R)-2,3-Dihydroxy-3-methylbutanoate. (R)-2,3-Dihydroxy-3-methylbutanoate + NADP+ <=> (S)-2-Acetolactate + NADPH + H+ (R04439, EC 1.1.1.86). Catalysed by ketol-acid reductoisomerase: A3K93_01805.
4) (R)-2,3-Dihydroxy-3-methylbutanoate => 3-Methyl-2-oxobutanoic acid. (R)-2,3-Dihydroxy-3-methylbutanoate <=> 3-Methyl-2-oxobutanoic acid + H2O (R04441, EC 4.2.1.9). Catalysed by dihydroxy-acid dehydratase: A3K93_12505, A3K93_12515.
5) 3-Methyl-2-oxobutanoic acid <=> L-Valine. L-Valine + 2-Oxoglutarate <=> 3-Methyl-2-oxobutanoic acid + L-Glutamate (R01214, EC 2.6.1.42). Catalysed by branched-chain amino acid aminotransferase: A3K93_01945.
6) New starting compound: 2-Oxobutanoate => (S)-2-Aceto-2-hydroxybutanoate. Pyruvate + 2-Oxobutanoate <=> (S)-2-Aceto-2-hydroxybutanoate + CO2 (R08648, EC 2.2.1.6). Catalysed by acetolactate synthase I/II/III large subunit: A3K93_01795; acetolactate synthase I/III small subunit: A3K93_01800.
7) (S)-2-Aceto-2-hydroxybutanoate <=> (R)-3-Hydroxy-3-methyl-2-oxopentanoate (R05069, EC 1.1.1.86). Catalysed by ketol-acid reductoisomerase: A3K93_01805.
8) (R)-3-Hydroxy-3-methyl-2-oxopentanoate => (R)-2,3-Dihydroxy-3-methylpentanoate. (R)-2,3-Dihydroxy-3-methylpentanoate + NADP+ <=> (R)-3-Hydroxy-3-methyl-2-oxopentanoate + NADPH + H+ (R05068, EC 1.1.1.86). Catalysed by ketol-acid reductoisomerase: A3K93_01805.
9) (R)-2,3-Dihydroxy-3-methylpentanoate => (S)-3-Methyl-2-oxopentanoic acid. (R)-2,3-Dihydroxy-3-methylpentanoate <=> (S)-3-Methyl-2-oxopentanoic acid + H2O (R05070, EC 4.2.1.9). Catalysed by dihydroxy-acid dehydratase: A3K93_12505, A3K93_12515.
10) (S)-3-Methyl-2-oxopentanoic acid <=> L-Isoleucine. L-Isoleucine + 2-Oxoglutarate <=> (S)-3-Methyl-2-oxopentanoic acid + L-Glutamate (R02199, EC 2.6.1.42). Catalysed by branched-chain amino acid aminotransferase: A3K93_01945.

## Lysine biosynthesis, succinyl-DAP pathway, aspartate => lysine (module M00016, complete in this genome)
1) L-Aspartate => 4-Phospho-L-aspartate. ATP + L-Aspartate <=> ADP + 4-Phospho-L-aspartate (R00480, EC 2.7.2.4). Catalysed by aspartate kinase: A3K93_07560.
2) 4-Phospho-L-aspartate => L-Aspartate 4-semialdehyde. L-Aspartate 4-semialdehyde + Orthophosphate + NADP+ <=> 4-Phospho-L-aspartate + NADPH + H+ (R02291, EC 1.2.1.11). Catalysed by aspartate-semialdehyde dehydrogenase: A3K93_01430.
3) L-Aspartate 4-semialdehyde => (2S,4S)-4-Hydroxy-2,3,4,5-tetrahydrodipicolinate. L-Aspartate 4-semialdehyde + Pyruvate <=> (2S,4S)-4-Hydroxy-2,3,4,5-tetrahydrodipicolinate + H2O (R10147, EC 4.3.3.7). Catalysed by 4-hydroxy-tetrahydrodipicolinate synthase: A3K93_13010.
4) (2S,4S)-4-Hydroxy-2,3,4,5-tetrahydrodipicolinate => 2,3,4,5-Tetrahydrodipicolinate. 2,3,4,5-Tetrahydrodipicolinate + NAD+ + H2O <=> (2S,4S)-4-Hydroxy-2,3,4,5-tetrahydrodipicolinate + NADH + H+ (R04198, EC 1.17.1.8). Catalysed by 4-hydroxy-tetrahydrodipicolinate reductase: A3K93_12445. Alternatively: 2,3,4,5-Tetrahydrodipicolinate + NADP+ + H2O <=> (2S,4S)-4-Hydroxy-2,3,4,5-tetrahydrodipicolinate + NADPH + H+ (R04199, EC 1.17.1.8). Catalysed by 4-hydroxy-tetrahydrodipicolinate reductase: A3K93_12445.
5) 2,3,4,5-Tetrahydrodipicolinate => N-Succinyl-2-L-amino-6-oxoheptanedioate. Succinyl-CoA + 2,3,4,5-Tetrahydrodipicolinate + H2O <=> CoA + N-Succinyl-2-L-amino-6-oxoheptanedioate (R04365, EC 2.3.1.117). Catalysed by 2,3,4,5-tetrahydropyridine-2,6-dicarboxylate N-succinyltransferase: A3K93_08015.
6) N-Succinyl-2-L-amino-6-oxoheptanedioate => N-Succinyl-LL-2,6-diaminoheptanedioate. N-Succinyl-LL-2,6-diaminoheptanedioate + 2-Oxoglutarate <=> N-Succinyl-2-L-amino-6-oxoheptanedioate + L-Glutamate (R04475, EC 2.6.1.17). Catalysed by acetylornithine/N-succinyldiaminopimelate aminotransferase: A3K93_04410; N-succinyldiaminopimelate aminotransferase: A3K93_07395.
7) N-Succinyl-LL-2,6-diaminoheptanedioate => LL-2,6-Diaminoheptanedioate. N-Succinyl-LL-2,6-diaminoheptanedioate + H2O <=> Succinate + LL-2,6-Diaminoheptanedioate (R02734, EC 3.5.1.18). Catalysed by succinyl-diaminopimelate desuccinylase: A3K93_09065.
8) LL-2,6-Diaminoheptanedioate <=> meso-2,6-Diaminoheptanedioate (R02735, EC 5.1.1.7). Catalysed by diaminopimelate epimerase: A3K93_08355.
9) meso-2,6-Diaminoheptanedioate => L-Lysine. meso-2,6-Diaminoheptanedioate <=> L-Lysine + CO2 (R00451, EC 4.1.1.20). Catalysed by diaminopimelate decarboxylase: A3K93_08360.

## Shikimate pathway, phosphoenolpyruvate + erythrose-4P => chorismate (module M00022, complete in this genome)
1) Phosphoenolpyruvate + D-Erythrose 4-phosphate => 2-Dehydro-3-deoxy-D-arabino-heptonate 7-phosphate. Phosphoenolpyruvate + D-Erythrose 4-phosphate + H2O <=> 2-Dehydro-3-deoxy-D-arabino-heptonate 7-phosphate + Orthophosphate (R01826, EC 2.5.1.54). Catalysed by 3-deoxy-7-phosphoheptulonate synthase: A3K93_06120, A3K93_06225.
2) 2-Dehydro-3-deoxy-D-arabino-heptonate 7-phosphate => 3-Dehydroquinate. 2-Dehydro-3-deoxy-D-arabino-heptonate 7-phosphate <=> 3-Dehydroquinate + Orthophosphate (R03083, EC 4.2.3.4). Catalysed by 3-dehydroquinate synthase: A3K93_11175.
3) 3-Dehydroquinate => 3-Dehydroshikimate. 3-Dehydroquinate <=> 3-Dehydroshikimate + H2O (R03084, EC 4.2.1.10). Catalysed by 3-dehydroquinate dehydratase II: A3K93_05775.
4) 3-Dehydroshikimate => Shikimate. Shikimate + NADP+ <=> 3-Dehydroshikimate + NADPH + H+ (R02413, EC 1.1.1.25). Catalysed by shikimate dehydrogenase: A3K93_10695.
5) Shikimate => Shikimate 3-phosphate. ATP + Shikimate <=> ADP + Shikimate 3-phosphate (R02412, EC 2.7.1.71). Catalysed by shikimate kinase: aroK (A3K93_11180).
6) Shikimate 3-phosphate => 5-O-(1-Carboxyvinyl)-3-phosphoshikimate. Phosphoenolpyruvate + Shikimate 3-phosphate <=> Orthophosphate + 5-O-(1-Carboxyvinyl)-3-phosphoshikimate (R03460, EC 2.5.1.19). Catalysed by cyclohexadieny/prephenate dehydrogenase / 3-phosphoshikimate 1-carboxyvinyltransferase: A3K93_07610.
7) 5-O-(1-Carboxyvinyl)-3-phosphoshikimate => Chorismate. 5-O-(1-Carboxyvinyl)-3-phosphoshikimate <=> Chorismate + Orthophosphate (R01714, EC 4.2.3.5). Catalysed by chorismate synthase: A3K93_06250.

## Histidine biosynthesis, PRPP => histidine (module M00026, complete in this genome)
1) 5-Phospho-alpha-D-ribose 1-diphosphate => 1-(5-Phospho-D-ribosyl)-ATP. 1-(5-Phospho-D-ribosyl)-ATP + Diphosphate <=> ATP + 5-Phospho-alpha-D-ribose 1-diphosphate (R01071, EC 2.4.2.17). Catalysed by ATP phosphoribosyltransferase: A3K93_02265; ATP phosphoribosyltransferase regulatory subunit: A3K93_07535.
2) 1-(5-Phospho-D-ribosyl)-ATP => Phosphoribosyl-AMP. 1-(5-Phospho-D-ribosyl)-ATP + H2O <=> Phosphoribosyl-AMP + Diphosphate (R04035, EC 3.6.1.31). Catalysed by phosphoribosyl-AMP cyclohydrolase / phosphoribosyl-ATP pyrophosphohydrolase: A3K93_11310.
3) Phosphoribosyl-AMP => 5-(5-Phospho-D-ribosylaminoformimino)-1-(5-phosphoribosyl)-imidazole-4-carboxamide. Phosphoribosyl-AMP + H2O <=> 5-(5-Phospho-D-ribosylaminoformimino)-1-(5-phosphoribosyl)-imidazole-4-carboxamide (R04037, EC 3.5.4.19). Catalysed by phosphoribosyl-AMP cyclohydrolase / phosphoribosyl-ATP pyrophosphohydrolase: A3K93_11310.
4) 5-(5-Phospho-D-ribosylaminoformimino)-1-(5-phosphoribosyl)-imidazole-4-carboxamide <=> N-(5'-Phospho-D-1'-ribulosylformimino)-5-amino-1-(5''-phospho-D-ribosyl)-4-imidazolecarboxamide (R04640, EC 5.3.1.16). Catalysed by phosphoribosylformimino-5-aminoimidazole carboxamide ribotide isomerase: A3K93_00580.
5) N-(5'-Phospho-D-1'-ribulosylformimino)-5-amino-1-(5''-phospho-D-ribosyl)-4-imidazolecarboxamide => D-erythro-1-(Imidazol-4-yl)glycerol 3-phosphate. N-(5'-Phospho-D-1'-ribulosylformimino)-5-amino-1-(5''-phospho-D-ribosyl)-4-imidazolecarboxamide + L-Glutamine <=> D-erythro-1-(Imidazol-4-yl)glycerol 3-phosphate + 1-(5'-Phosphoribosyl)-5-amino-4-imidazolecarboxamide + L-Glutamate (R04558, EC 4.3.2.10). Catalysed by imidazole glycerol-phosphate synthase subunit HisF: A3K93_00540; imidazole glycerol-phosphate synthase subunit HisH: A3K93_00600.
6) D-erythro-1-(Imidazol-4-yl)glycerol 3-phosphate => 3-(Imidazol-4-yl)-2-oxopropyl phosphate. D-erythro-1-(Imidazol-4-yl)glycerol 3-phosphate <=> 3-(Imidazol-4-yl)-2-oxopropyl phosphate + H2O (R03457, EC 4.2.1.19). Catalysed by imidazoleglycerol-phosphate dehydratase: A3K93_00605.
7) 3-(Imidazol-4-yl)-2-oxopropyl phosphate => L-Histidinol phosphate. L-Histidinol phosphate + 2-Oxoglutarate <=> 3-(Imidazol-4-yl)-2-oxopropyl phosphate + L-Glutamate (R03243, EC 2.6.1.9). Catalysed by histidinol-phosphate aminotransferase: A3K93_02275, A3K93_07615.
8) L-Histidinol phosphate => L-Histidinol. Reaction R03013. No gene is listed for this step.
9) L-Histidinol => L-Histidinal. L-Histidinol + NAD+ <=> L-Histidinal + NADH + H+ (R03012, EC 1.1.1.23). Catalysed by histidinol dehydrogenase: A3K93_02270.
10) L-Histidinal => L-Histidine. L-Histidinal + H2O + NAD+ <=> L-Histidine + NADH + H+ (R01163, EC 1.1.1.23). Catalysed by histidinol dehydrogenase: A3K93_02270.

## Tryptophan biosynthesis, chorismate => tryptophan (module M00023, complete in this genome)
1) Chorismate => Anthranilate. Chorismate + Ammonia <=> Anthranilate + Pyruvate + H2O (R00985, EC 4.1.3.27). Catalysed by anthranilate synthase component I: A3K93_00770; anthranilate synthase component II: A3K93_04105. Alternatively: Chorismate + L-Glutamine <=> Anthranilate + Pyruvate + L-Glutamate (R00986, EC 4.1.3.27). Catalysed by anthranilate synthase component I: A3K93_00770; anthranilate synthase component II: A3K93_04105.
2) Anthranilate => N-(5-Phospho-D-ribosyl)anthranilate. N-(5-Phospho-D-ribosyl)anthranilate + Diphosphate <=> Anthranilate + 5-Phospho-alpha-D-ribose 1-diphosphate (R01073, EC 2.4.2.18). Catalysed by anthranilate phosphoribosyltransferase: A3K93_04100.
3) N-(5-Phospho-D-ribosyl)anthranilate <=> 1-(2-Carboxyphenylamino)-1-deoxy-D-ribulose 5-phosphate (R03509, EC 5.3.1.24). Catalysed by phosphoribosylanthranilate isomerase: A3K93_02105.
4) 1-(2-Carboxyphenylamino)-1-deoxy-D-ribulose 5-phosphate => Indoleglycerol phosphate. 1-(2-Carboxyphenylamino)-1-deoxy-D-ribulose 5-phosphate <=> Indoleglycerol phosphate + CO2 + H2O (R03508, EC 4.1.1.48). Catalysed by indole-3-glycerol phosphate synthase: A3K93_04095.
5) Indoleglycerol phosphate => L-Tryptophan. L-Serine + Indoleglycerol phosphate <=> L-Tryptophan + D-Glyceraldehyde 3-phosphate + H2O (R02722, EC 4.2.1.20). Catalysed by tryptophan synthase alpha chain: A3K93_02140; tryptophan synthase beta chain: A3K93_02110, A3K93_06370.

## Threonine biosynthesis, aspartate => homoserine => threonine (module M00018, complete in this genome)
1) L-Aspartate => 4-Phospho-L-aspartate. Reaction R00480 (A3K93_07560), as in step 1 of module M00016.
2) 4-Phospho-L-aspartate => L-Aspartate 4-semialdehyde. Reaction R02291 (A3K93_01430), as in step 2 of module M00016.
3) L-Aspartate 4-semialdehyde => L-Homoserine. L-Homoserine + NAD+ <=> L-Aspartate 4-semialdehyde + NADH + H+ (R01773, EC 1.1.1.3). Catalysed by homoserine dehydrogenase: A3K93_11590. Alternatively: L-Homoserine + NADP+ <=> L-Aspartate 4-semialdehyde + NADPH + H+ (R01775, EC 1.1.1.3). Catalysed by homoserine dehydrogenase: A3K93_11590.
4) L-Homoserine => O-Phospho-L-homoserine. ATP + L-Homoserine <=> ADP + O-Phospho-L-homoserine (R01771, EC 2.7.1.39). Catalysed by phosphoserine / homoserine phosphotransferase: A3K93_03100; homoserine kinase type II: A3K93_00545.
5) O-Phospho-L-homoserine => L-Threonine. O-Phospho-L-homoserine + H2O <=> L-Threonine + Orthophosphate (R01466, EC 4.2.3.1). Catalysed by threonine synthase: A3K93_11595.

## Ornithine biosynthesis, glutamate => ornithine (module M00028, complete in this genome)
1) L-Glutamate => N-Acetyl-L-glutamate. Acetyl-CoA + L-Glutamate <=> CoA + N-Acetyl-L-glutamate (R00259, EC 2.3.1.1). Catalysed by glutamate N-acetyltransferase / amino-acid N-acetyltransferase: A3K93_02175; amino-acid N-acetyltransferase: A3K93_12920.
2) N-Acetyl-L-glutamate => N-Acetyl-L-glutamate 5-phosphate. ATP + N-Acetyl-L-glutamate <=> ADP + N-Acetyl-L-glutamate 5-phosphate (R02649, EC 2.7.2.8). Catalysed by acetylglutamate kinase: A3K93_02695.
3) N-Acetyl-L-glutamate 5-phosphate => N-Acetyl-L-glutamate 5-semialdehyde. N-Acetyl-L-glutamate 5-semialdehyde + Orthophosphate + NADP+ <=> N-Acetyl-L-glutamate 5-phosphate + NADPH + H+ (R03443, EC 1.2.1.38). Catalysed by N-acetyl-gamma-glutamyl-phosphate reductase: A3K93_05675.
4) N-Acetyl-L-glutamate 5-semialdehyde => N-Acetylornithine. N-Acetylornithine + 2-Oxoglutarate <=> N-Acetyl-L-glutamate 5-semialdehyde + L-Glutamate (R02283, EC 2.6.1.11). Catalysed by acetylornithine/N-succinyldiaminopimelate aminotransferase: A3K93_04410.
5) N-Acetylornithine => L-Ornithine. N-Acetylornithine + L-Glutamate <=> L-Ornithine + N-Acetyl-L-glutamate (R02282, EC 2.3.1.35). Catalysed by glutamate N-acetyltransferase / amino-acid N-acetyltransferase: A3K93_02175.

## Pentose phosphate pathway, non-oxidative phase, fructose-6P => ribose-5P (module M00007, complete in this genome)
1) D-Fructose 6-phosphate + D-Glyceraldehyde 3-phosphate <=> D-Erythrose 4-phosphate + D-Xylulose 5-phosphate (R01067, EC 2.2.1.1). Catalysed by transketolase: A3K93_04955.
2) D-Erythrose 4-phosphate + D-Fructose 6-phosphate <=> Sedoheptulose 7-phosphate + D-Glyceraldehyde 3-phosphate. Sedoheptulose 7-phosphate + D-Glyceraldehyde 3-phosphate <=> D-Erythrose 4-phosphate + D-Fructose 6-phosphate (R08575, EC 2.2.1.2). Catalysed by transaldolase: A3K93_06920.
3) Sedoheptulose 7-phosphate + D-Glyceraldehyde 3-phosphate <=> D-Ribose 5-phosphate + D-Xylulose 5-phosphate (R01641, EC 2.2.1.1). Catalysed by transketolase: A3K93_04955.
4) D-Xylulose 5-phosphate <=> D-Ribulose 5-phosphate. D-Ribulose 5-phosphate <=> D-Xylulose 5-phosphate (R01529, EC 5.1.3.1). Catalysed by ribulose-phosphate 3-epimerase: A3K93_02370.
5) D-Ribulose 5-phosphate <=> D-Ribose 5-phosphate. D-Ribose 5-phosphate <=> D-Ribulose 5-phosphate (R01056, EC 5.3.1.6). Catalysed by ribose 5-phosphate isomerase A: A3K93_05655.

## Serine biosynthesis, glycerate-3P => serine (module M00020, complete in this genome)
1) 3-Phospho-D-glycerate <=> 3-Phosphonooxypyruvate. 3-Phospho-D-glycerate + NAD+ <=> 3-Phosphonooxypyruvate + NADH + H+ (R01513, EC 1.1.1.95). Catalysed by D-3-phosphoglycerate dehydrogenase / 2-oxoglutarate reductase: A3K93_10820.
2) 3-Phosphonooxypyruvate <=> O-Phospho-L-serine. O-Phospho-L-serine + 2-Oxoglutarate <=> 3-Phosphonooxypyruvate + L-Glutamate (R04173, EC 2.6.1.52). Catalysed by phosphoserine aminotransferase: A3K93_08280.
3) O-Phospho-L-serine => L-Serine. O-Phospho-L-serine + H2O <=> L-Serine + Orthophosphate (R00582, EC 3.1.3.3). Catalysed by phosphoserine phosphatase: A3K93_13035; phosphoserine / homoserine phosphotransferase: A3K93_03100.

## Citrate cycle, first carbon oxidation, oxaloacetate => 2-oxoglutarate (module M00010, complete in this genome)
1) Oxaloacetate + Acetyl-CoA => Citrate. Citrate + CoA <=> Acetyl-CoA + H2O + Oxaloacetate (R00351, EC 2.3.3.1, 2.3.3.5). Catalysed by citrate synthase: A3K93_03480; 2-methylcitrate synthase: A3K93_05720.
2) Citrate => Isocitrate. Citrate <=> cis-Aconitate + H2O (R01325, EC 4.2.1.3). Catalysed by aconitate hydratase 2 / 2-methylisocitrate dehydratase: A3K93_06595. Then: Isocitrate <=> cis-Aconitate + H2O (R01900, EC 4.2.1.3). Catalysed by aconitate hydratase 2 / 2-methylisocitrate dehydratase: A3K93_06595. Alternatively: Citrate <=> Isocitrate (R01324, EC 4.2.1.3). Catalysed by aconitate hydratase 2 / 2-methylisocitrate dehydratase: A3K93_06595.
3) Isocitrate => 2-Oxoglutarate. Isocitrate + NADP+ <=> Oxalosuccinate + NADPH + H+ (R01899, EC 1.1.1.42). Catalysed by isocitrate dehydrogenase: A3K93_04500. Then: Oxalosuccinate <=> 2-Oxoglutarate + CO2 (R00268, EC 1.1.1.42). Catalysed by isocitrate dehydrogenase: A3K93_04500. Alternatively: Isocitrate + NADP+ <=> 2-Oxoglutarate + CO2 + NADPH + H+ (R00267, EC 1.1.1.42). Catalysed by isocitrate dehydrogenase: A3K93_04500.

## Proline biosynthesis, glutamate => proline (module M00015, complete in this genome)
1) L-Glutamate => L-Glutamyl 5-phosphate. ATP + L-Glutamate <=> ADP + L-Glutamyl 5-phosphate (R00239, EC 2.7.2.11). Catalysed by glutamate 5-kinase: A3K93_04275.
2) L-Glutamyl 5-phosphate => L-Glutamate 5-semialdehyde. L-Glutamate 5-semialdehyde + Orthophosphate + NADP+ <=> L-Glutamyl 5-phosphate + NADPH + H+ (R03313, EC 1.2.1.41). Catalysed by glutamate-5-semialdehyde dehydrogenase: A3K93_01670.
3) L-Glutamate 5-semialdehyde => (S)-1-Pyrroline-5-carboxylate. L-Glutamate 5-semialdehyde <=> (S)-1-Pyrroline-5-carboxylate + H2O (R03314). Non-enzymatic.
4) (S)-1-Pyrroline-5-carboxylate => L-Proline. L-Proline + NADP+ <=> (S)-1-Pyrroline-5-carboxylate + NADPH + H+ (R01251, EC 1.5.1.2). Catalysed by pyrroline-5-carboxylate reductase: A3K93_09800.

## Arginine biosynthesis, ornithine => arginine (module M00844, complete in this genome)
1) Carbamoyl phosphate + L-Ornithine => L-Citrulline. Carbamoyl phosphate + L-Ornithine <=> Orthophosphate + L-Citrulline (R01398, EC 2.1.3.3). Catalysed by ornithine carbamoyltransferase: A3K93_05705.
2) L-Citrulline + L-Aspartate => N-(L-Arginino)succinate. ATP + L-Citrulline + L-Aspartate <=> AMP + Diphosphate + N-(L-Arginino)succinate (R01954, EC 6.3.4.5). Catalysed by argininosuccinate synthase: A3K93_04015.
3) N-(L-Arginino)succinate => L-Arginine + Fumarate. N-(L-Arginino)succinate <=> Fumarate + L-Arginine (R01086, EC 4.3.2.1). Catalysed by argininosuccinate lyase: A3K93_00700.

## Cysteine biosynthesis, serine => cysteine (module M00021, complete in this genome)
1) L-Serine => O-Acetyl-L-serine. L-Serine + Acetyl-CoA <=> O-Acetyl-L-serine + CoA (R00586, EC 2.3.1.30). Catalysed by serine O-acetyltransferase: A3K93_05095, A3K93_07785.
2) O-Acetyl-L-serine + Hydrogen sulfide => L-Cysteine. O-Acetyl-L-serine + Hydrogen sulfide <=> L-Cysteine + Acetate (R00897, EC 2.5.1.47). Catalysed by cysteine synthase: A3K93_06060.

## Methionine biosynthesis, aspartate => homoserine => methionine (module M00017, partly present)
1) L-Aspartate => 4-Phospho-L-aspartate. Reaction R00480 (A3K93_07560), as in step 1 of module M00016.
2) 4-Phospho-L-aspartate => L-Aspartate 4-semialdehyde. Reaction R02291 (A3K93_01430), as in step 2 of module M00016.
3) L-Aspartate 4-semialdehyde => L-Homoserine. Reaction R01773 (A3K93_11590), as in step 3 of module M00018. Alternatively: Reaction R01775 (A3K93_11590), as in step 3 of module M00018.
4) L-Homoserine => O-Succinyl-L-homoserine. Succinyl-CoA + L-Homoserine <=> CoA + O-Succinyl-L-homoserine (R01777, EC 2.3.1.46). Catalysed by homoserine O-acetyltransferase/O-succinyltransferase: A3K93_01615.
5) O-Succinyl-L-homoserine => L-Cystathionine. Reaction R03260. No gene is listed for this step.
6) From the product of step 3: L-Homoserine => O-Phospho-L-homoserine. Reaction R01771 (A3K93_03100, A3K93_00545), as in step 4 of module M00018.
7) O-Phospho-L-homoserine => L-Cystathionine. Reaction R13363. No gene is listed for this step.
8) L-Cystathionine => L-Homocysteine. L-Cystathionine + H2O <=> L-Homocysteine + Ammonia + Pyruvate (R01286, EC 4.4.1.13). Catalysed by cysteine-S-conjugate beta-lyase: A3K93_10560.
9) L-Homocysteine => L-Methionine. 5-Methyltetrahydrofolate + L-Homocysteine <=> Tetrahydrofolate + L-Methionine (R00946, EC 2.1.1.13). Catalysed by 5-methyltetrahydrofolate--homocysteine methyltransferase: A3K93_03295. Alternatively: 5-Methyltetrahydropteroyltri-L-glutamate + L-Homocysteine <=> Tetrahydropteroyltri-L-glutamate + L-Methionine (R04405, EC 2.1.1.14). Catalysed by 5-methyltetrahydropteroyltriglutamate--homocysteine methyltransferase: A3K93_02825, A3K93_13495.

## Glycolysis, core module involving three-carbon compounds (module M00002, partly present)
1) Glycerone phosphate <=> D-Glyceraldehyde 3-phosphate. D-Glyceraldehyde 3-phosphate <=> Glycerone phosphate (R01015, EC 5.3.1.1). Catalysed by triosephosphate isomerase (TIM): A3K93_11415.
2) D-Glyceraldehyde 3-phosphate <=> 3-Phospho-D-glyceroyl phosphate. D-Glyceraldehyde 3-phosphate + Orthophosphate + NAD+ <=> 3-Phospho-D-glyceroyl phosphate + NADH + H+ (R01061, EC 1.2.1.12). Catalysed by glyceraldehyde 3-phosphate dehydrogenase (phosphorylating): A3K93_04235, A3K93_07545.
3) 3-Phospho-D-glyceroyl phosphate <=> 3-Phospho-D-glycerate. ATP + 3-Phospho-D-glycerate <=> ADP + 3-Phospho-D-glyceroyl phosphate (R01512, EC 2.7.2.3). Catalysed by phosphoglycerate kinase: A3K93_05410.
4) 3-Phospho-D-glycerate <=> 2-Phospho-D-glycerate. 2-Phospho-D-glycerate <=> 3-Phospho-D-glycerate (R01518, EC 5.4.2.12). Catalysed by 2,3-bisphosphoglycerate-independent phosphoglycerate mutase: A3K93_11625.
5) 2-Phospho-D-glycerate <=> Phosphoenolpyruvate. 2-Phospho-D-glycerate <=> Phosphoenolpyruvate + H2O (R00658, EC 4.2.1.11). Catalysed by enolase 1/2/3: A3K93_06490.
6) Phosphoenolpyruvate => Pyruvate. Reaction R00200. No gene is listed for this step.

## Isoleucine biosynthesis, pyruvate => 2-oxobutanoate (module M00535, partly present)
1) Pyruvate => (R)-2-Methylmalate. Reaction R07399. No gene is listed for this step.
2) (R)-2-Methylmalate => 2-Methylmaleate. (R)-2-Methylmalate <=> 2-Methylmaleate + H2O (R03896, EC 4.2.1.35). Catalysed by 3-isopropylmalate/(R)-2-methylmalate dehydratase large subunit: A3K93_01375; 3-isopropylmalate/(R)-2-methylmalate dehydratase small subunit: A3K93_01380.
3) 2-Methylmaleate => D-erythro-3-Methylmalate. 2-Methylmaleate + H2O <=> D-erythro-3-Methylmalate (R03898, EC 4.2.1.35). Catalysed by 3-isopropylmalate/(R)-2-methylmalate dehydratase large subunit: A3K93_01375; 3-isopropylmalate/(R)-2-methylmalate dehydratase small subunit: A3K93_01380.
4) D-erythro-3-Methylmalate => 2-Oxobutanoate. 2-Oxobutanoate + CO2 + NADH + H+ <=> D-erythro-3-Methylmalate + NAD+ (R00994, EC 1.1.1.85). Catalysed by 3-isopropylmalate dehydrogenase: A3K93_01390.

## Tyrosine biosynthesis, chorismate => arogenate => tyrosine (module M00040, partly present)
1) Chorismate <=> Prephenate (R01715, EC 5.4.99.5). Catalysed by chorismate mutase / prephenate dehydratase: A3K93_07620.
2) Prephenate => L-Arogenate. Reaction R01731. No gene is listed for this step.
3) L-Arogenate => L-Tyrosine. L-Arogenate + NAD+ <=> L-Tyrosine + CO2 + NADH + H+ (R00732, EC 1.3.1.43). Catalysed by cyclohexadieny/prephenate dehydrogenase / 3-phosphoshikimate 1-carboxyvinyltransferase: A3K93_07610.

## Further reactions
  L-Threonine => 2-Oxobutanoate. L-Threonine <=> 2-Oxobutanoate + Ammonia (R00996, EC 4.3.1.19). Catalysed by threonine dehydratase: A3K93_05650.
  L-Methionine => S-Adenosyl-L-methionine. Orthophosphate + Diphosphate + S-Adenosyl-L-methionine <=> ATP + L-Methionine + H2O (R00177, EC 2.5.1.6). Catalysed by S-adenosylmethionine synthetase: A3K93_04945.
  S-Adenosyl-L-homocysteine => S-Ribosyl-L-homocysteine. S-Adenosyl-L-homocysteine + H2O <=> S-Ribosyl-L-homocysteine + Adenine (R00194, EC 3.2.2.9). Catalysed by adenosylhomocysteine nucleosidase: A3K93_12880.
  D-Fructose 1,6-bisphosphate <=> D-Glyceraldehyde 3-phosphate. D-Fructose 1,6-bisphosphate <=> Glycerone phosphate + D-Glyceraldehyde 3-phosphate (R01068, EC 4.1.2.13). Catalysed by fructose-bisphosphate aldolase, class II: A3K93_05420.
  Prephenate => Phenylpyruvate. Prephenate <=> Phenylpyruvate + H2O + CO2 (R01373, EC 4.2.1.51). Catalysed by chorismate mutase / prephenate dehydratase: A3K93_07620.
  Phenylpyruvate => L-Phenylalanine. L-Phenylalanine + 2-Oxoglutarate <=> Phenylpyruvate + L-Glutamate (R00694, EC 2.6.1.1, 2.6.1.9). Catalysed by aspartate aminotransferase: A3K93_07870; histidinol-phosphate aminotransferase: A3K93_02275, A3K93_07615.
  Prephenate => 3-(4-Hydroxyphenyl)pyruvate. Prephenate + NAD+ <=> 3-(4-Hydroxyphenyl)pyruvate + CO2 + NADH + H+ (R01728, EC 1.3.1.12). Catalysed by cyclohexadieny/prephenate dehydrogenase / 3-phosphoshikimate 1-carboxyvinyltransferase: A3K93_07610.
  3-(4-Hydroxyphenyl)pyruvate => L-Tyrosine. L-Tyrosine + 2-Oxoglutarate <=> 3-(4-Hydroxyphenyl)pyruvate + L-Glutamate (R00734, EC 2.6.1.1, 2.6.1.9). Catalysed by aspartate aminotransferase: A3K93_07870; histidinol-phosphate aminotransferase: A3K93_02275, A3K93_07615.
  L-Arogenate => L-Phenylalanine. L-Arogenate <=> L-Phenylalanine + H2O + CO2 (R00691, EC 4.2.1.51). Catalysed by chorismate mutase / prephenate dehydratase: A3K93_07620.
  D-Ribose 5-phosphate => 5-Phospho-alpha-D-ribose 1-diphosphate. ATP + D-Ribose 5-phosphate <=> AMP + 5-Phospho-alpha-D-ribose 1-diphosphate (R01049, EC 2.7.6.1). Catalysed by ribose-phosphate pyrophosphokinase: A3K93_08725.
  L-Aspartate 4-semialdehyde => L-2,4-Diaminobutanoate. L-Glutamate + L-Aspartate 4-semialdehyde <=> 2-Oxoglutarate + L-2,4-Diaminobutanoate (R06977, EC 2.6.1.76). Catalysed by diaminobutyrate-2-oxoglutarate transaminase: A3K93_04290.
  3-Methyl-2-oxobutanoic acid => alpha-Isopropylmalate. alpha-Isopropylmalate + CoA <=> Acetyl-CoA + 3-Methyl-2-oxobutanoic acid + H2O (R01213, EC 2.3.3.13). Catalysed by 2-isopropylmalate synthase: A3K93_01620.
  alpha-Isopropylmalate => (2R,3S)-3-Isopropylmalate. (2R,3S)-3-Isopropylmalate <=> alpha-Isopropylmalate (R10170, EC 4.2.1.33). Catalysed by 3-isopropylmalate/(R)-2-methylmalate dehydratase large subunit: A3K93_01375; 3-isopropylmalate/(R)-2-methylmalate dehydratase small subunit: A3K93_01380.
  (2R,3S)-3-Isopropylmalate => 4-Methyl-2-oxopentanoate. (2R,3S)-3-Isopropylmalate + NAD+ <=> 4-Methyl-2-oxopentanoate + CO2 + NADH + H+ (R10052, EC 1.1.1.85). Catalysed by 3-isopropylmalate dehydrogenase: A3K93_01390.
  L-Aspartate <=> Oxaloacetate. L-Aspartate + 2-Oxoglutarate <=> Oxaloacetate + L-Glutamate (R00355, EC 2.6.1.1). Catalysed by aspartate aminotransferase: A3K93_07870.
  L-Glutamate => L-Glutamine. ATP + L-Glutamate + Ammonia <=> ADP + Orthophosphate + L-Glutamine (R00253, EC 6.3.1.2). Catalysed by glutamine synthetase: A3K93_04110, A3K93_14405.
  L-Glutamine => L-Glutamate. 2 L-Glutamate + NADP+ <=> L-Glutamine + 2-Oxoglutarate + NADPH + H+ (R00114, EC 1.4.1.13). Catalysed by glutamate synthase (NADPH) large chain: A3K93_11165; glutamate synthase (NADPH) small chain: A3K93_11160.
  Glycine <=> L-Serine. 5,10-Methylenetetrahydrofolate + Glycine + H2O <=> Tetrahydrofolate + L-Serine (R00945, EC 2.1.2.1). Catalysed by glycine hydroxymethyltransferase: glyA (A3K93_07760).
  L-Serine => Pyruvate. L-Serine <=> Pyruvate + Ammonia (R00220, EC 4.3.1.19). Catalysed by threonine dehydratase: A3K93_05650.
  2-Oxoglutarate <=> L-Glutamate. L-Alanine + 2-Oxoglutarate <=> Pyruvate + L-Glutamate (R00258, EC 2.6.1.2). Catalysed by alanine-synthesizing transaminase: A3K93_07415.
  (S)-1-Pyrroline-5-carboxylate => L-Proline. L-Proline + NAD+ <=> (S)-1-Pyrroline-5-carboxylate + NADH + H+ (R01248, EC 1.5.1.2). Catalysed by pyrroline-5-carboxylate reductase: A3K93_09800.
  O-Phospho-L-serine => L-Cysteine. O-Phospho-L-serine + Hydrogen sulfide <=> L-Cysteine + Orthophosphate (R07274, EC 2.5.1.47). Catalysed by cysteine synthase: A3K93_06060.
  O-Acetyl-L-serine => S-Sulfo-L-cysteine. O-Acetyl-L-serine + Thiosulfate <=> S-Sulfo-L-cysteine + Acetate (R03132, EC 2.5.1.144). Catalysed by S-sulfo-L-cysteine synthase (O-acetyl-L-serine-dependent): A3K93_10005.
  L-Histidinol => L-Histidine. L-Histidinol + 2 NAD+ + H2O <=> L-Histidine + 2 NADH + 2 H+ (R01158, EC 1.1.1.23). Catalysed by histidinol dehydrogenase: A3K93_02270.
  L-Leucine <=> 4-Methyl-2-oxopentanoate. L-Leucine + 2-Oxoglutarate <=> 4-Methyl-2-oxopentanoate + L-Glutamate (R01090, EC 2.6.1.42). Catalysed by branched-chain amino acid aminotransferase: A3K93_01945.

## Modules complete in this genome
  Valine/isoleucine biosynthesis, pyruvate => valine / 2-oxobutanoate => isoleucine (M00019)
  Serine biosynthesis, glycerate-3P => serine (M00020)
  Cysteine biosynthesis, serine => cysteine (M00021)
  Shikimate pathway, phosphoenolpyruvate + erythrose-4P => chorismate (M00022)
  Tryptophan biosynthesis, chorismate => tryptophan (M00023)
  Histidine biosynthesis, PRPP => histidine (M00026)
  Ornithine biosynthesis, glutamate => ornithine (M00028)
  Citrate cycle, first carbon oxidation, oxaloacetate => 2-oxoglutarate (M00010)
  PRPP biosynthesis, ribose-5P => PRPP (M00005)
  Pentose phosphate pathway, non-oxidative phase, fructose-6P => ribose-5P (M00007)
  Proline biosynthesis, glutamate => proline (M00015)
  Lysine biosynthesis, succinyl-DAP pathway, aspartate => lysine (M00016)
  Threonine biosynthesis, aspartate => homoserine => threonine (M00018)
  Isoleucine biosynthesis, threonine => 2-oxobutanoate => isoleucine (M00570)
  Leucine biosynthesis, 2-oxoisovalerate => 2-oxoisocaproate (M00432)
  Arginine biosynthesis, ornithine => arginine (M00844)
